Nitrogen metabolism in an organism or community that the file does not name
Subsystem of NL_bin_34_pep (JianfengLiu1/Biohydrogen_GEMs_iMeta), a genome-scale metabolic model of an organism or community that the file does not name. It holds 5 reactions and 3 genes.
The model file names no subsystems; reactions are grouped by the subsystem or pathway that their identifiers have in BiGG, VMH, KEGG or MetaCyc, so a group may be only a fragment of its pathway.

1. Glutamate dehydrogenase (NAD), EC 1.4.1.2, 1.4.1.3, 1.4.1.4
   L-Glutamate + H2O + Nicotinamide adenine dinucleotide <-> 2-Oxoglutarate + 2 H+ + Nicotinamide adenine dinucleotide - reduced + Ammonia  (cytosol)
   Genes: NL_bin_34_GM001866

2. Nitrite Reductase (Ubiquinole-8, periplasm)
   2 H+ [periplasm] + Nitrite [periplasm] + 3 Ubiquinol-8 [cytosol] -> 2 H2O [periplasm] + Ammonium [periplasm] + 3 Ubiquinone-8 [cytosol]
   Genes: NL_bin_34_GM000811

3. Nitrite Reductase (Menaquinole-8, periplasm)
   2 H+ [periplasm] + 3 Menaquinol 8 [cytosol] + Nitrite [periplasm] -> 2 H2O [periplasm] + 3 Menaquinone 8 [cytosol] + Ammonium [periplasm]
   Genes: NL_bin_34_GM000811

4. Urea carboxylase, EC 6.3.4.6
   ATP + Bicarbonate + Urea <-> ADP + Allophanate + H+ + Phosphate  (cytosol)
   Genes: NL_bin_34_GM001451

5. Allophanate hydrolase, EC 3.5.1.54
   Allophanate + H2O + 3 H+ -> 2 CO2 + 2 Ammonium  (cytosol)
   Genes: NL_bin_34_GM001451